Reactions with no subsystem in Prevotella corporis
Subsystem of Prevotella corporis MJR7716 (ModelSEED/AGORA2_models), a genome-scale metabolic model of Prevotella corporis. It holds 8 reactions and 12 genes.

reaction | equation | compartment | EC | gene rule | PMID
amidase | Acrylamide + H2O -> acrylate + Ammonium | cytoplasm | 3.5.1.4 | Prevotella_corporis_MJR7716__.RAST.CDS.529 | -
2-oxoglutarate synthase (rev) | CO2 + Reduced ferredoxin + Succinyl-CoA <-> 2-Oxoglutarate + CoA + Oxidized ferredoxin + H+ | cytoplasm | 1.2.7.3 | Prevotella_corporis_MJR7716__.RAST.CDS.2632 or Prevotella_corporis_MJR7716__.RAST.CDS.554 or Prevotella_corporis_MJR7716__.RAST.CDS.556 or Prevotella_corporis_MJR7716__.RAST.CDS.555 or Prevotella_corporis_MJR7716__.RAST.CDS.2633 or Prevotella_corporis_MJR7716__.RAST.CDS.553 | -
NADPH protein-disulfide oxidoreductase | NADP+ + Protein dithiol <-> H+ + NADPH + Protein disulfide | cytoplasm | - | Prevotella_corporis_MJR7716__.RAST.CDS.2017 | -
ATP:(R)-Glycerate 3-Phosphotransferase Ec:2.7.1.31 | ATP + D-glycerate -> 3-Phospho-D-glycerate + ADP + H+ | cytoplasm | 2.7.1.31 | Prevotella_corporis_MJR7716__.RAST.CDS.1096 | -
Formamidopyrimidine Nucleoside Triphosphate 7, 8-8, 9-Dihydrolase | Formamidopyrimidine nucleoside triphosphate + H2O -> 2,5-Diaminopyrimidine nucleoside triphosphate + Formate + H+ | cytoplasm | 3.5.4.16 | Prevotella_corporis_MJR7716__.RAST.CDS.102 | -
bio1 | 0.0030965 10-Formyltetrahydrofolate + 0.0030965 2-Demethylmenaquinone 8 + 0.0030965 5-Methyltetrahydrofolate + 0.0030965 acyl carrier protein + 0.025011 Peptidoglycan polymer (n subunits) + 0.0030965 Adenosylcobalamin + 0.42793 L-alanine + 0.0030965 S-Adenosyl-L-methionine + 0.2467 L-arginine + 0.20083 L-asparagine + 0.20083 L-aspartate + 40.1102 ATP + 0.0030965 calcium(2+) + 0.0030965 Chloride + 0.010648 cardiolipin (tetraoctadecanoyl, n-C18:0) + 0.010648 cardiolipin (14-methyl-hexadecanoyl, anteiso-C17) + 0.010648 cardiolipin (15-methyl-hexadecanoyl, iso-C17) + 0.0030965 CoA + 0.0030965 Co2+ + 0.025011 core oligosaccharide lipid A + 0.084104 CTP + 0.0030965 Cu2+ + 0.076147 L-cysteine + 0.018013 dATP + 0.01403 dCTP + 0.01403 dGTP + DNA replication + 0.02504 dTDP-L-rhamnose + 0.018013 dTTP + 0.0030965 FAD + 0.0030965 Fe2+ + 0.0030965 Fe3+ + 0.21909 L-glutamine + 0.21909 L-glutamate + 0.50987 Glycine + 0.0030965 Reduced glutathione + 0.13541 GTP + 35.5403 H2O + 0.079264 L-histidine + 0.2418 L-isoleucine + 0.0030965 potassium + 0.02504 KDO(2)-lipid IV(A) with laurate + 0.37539 L-leucine + 0.28544 L-lysine + 0.1278 L-methionine + 0.0030965 magnesium + 0.0030965 Mn2+ + 0.0030965 Menaquinone 8 + 0.0030965 NAD+ + 0.0030965 NADP+ + 0.010648 phosphatidylethanolamine (dioctadecanoyl, n-C18:0) + 0.010648 Phosphatidylethanolamine (14-methyl-hexadecanoyl, anteiso-C17) + 0.010648 Phosphatidylethanolamine (15-methyl-hexadecanoyl, iso-C17) + 0.010648 Phosphatidylglycerol (dioctadecanoyl, n-C18:0) + 0.010648 Phosphatidylglycerol (14-methyl-hexadecanoyl, anteiso-C17) + 0.010648 Phosphatidylglycerol (15-methyl-hexadecanoyl, iso-C17) + 0.15452 L-phenylalanine + 0.0030965 Protoheme + 0.18435 L-proline + Protein biosynthesis + 0.0030965 Putrescine + 0.0030965 Pyridoxal 5-phosphate + 0.0030965 Ubiquinone-8 + 0.0030965 Riboflavin + RNA transcription + 0.17946 L-serine + 0.0030965 Siroheme + 0.0030965 sulfate + 0.0030965 Spermidine + 0.0030965 5,6,7,8-Tetrahydrofolate + 0.0030965 Thiamine diphosphate + 0.21107 L-threonine + 0.047202 L-tryptophan + 0.12068 L-tyrosine + 0.025011 Undecaprenyl diphosphate + 0.090832 UTP + 0.35223 L-valine + 0.0030965 Zinc -> 0.025011 Peptidoglycan polymer (n-1 subunits) + 40 ADP + 0.0030965 apoprotein + Produced biomass + 0.0030965 Cobinamide + 0.0030965 5,6-Dimethylbenzimidazole + 40 H+ + 39.9969 phosphate + 0.48461 Diphosphate | cytoplasm | - | - | -
O-Acetyl-L-homoserine acetate-lyase | O-Acetyl-L-homoserine + Reduced thioredoxin + thiosulfate(2-) <-> Acetate + H+ + L-homocysteine + Sulfite + Oxidized thioredoxin | cytoplasm | 2.5.1.49 | Prevotella_corporis_MJR7716__.RAST.CDS.543 | -
Peptide-methionine thioredoxin-disulfide S-oxidoreductase | H2O + Peptide-L-methionine + Oxidized thioredoxin <-> Peptide-L-methionine (R)-S-oxide + Reduced thioredoxin | cytoplasm | - | Prevotella_corporis_MJR7716__.RAST.CDS.2194 | -